A KEGG organism pathway
Organism: Sulfitobacter sp. JL08 (Prokaryotes > Bacteria > Alphaproteobacteria > Sulfitobacter)
Genes are placed on KEGG's reference pathway by orthology. The organism may not use every step.

Interactions and regulation (reference wiring, genes placed by orthology)
  C1J05_18005 [raiI] is linked to C1J05_18010 [raiR] via N-Hexanoyl-L-homoserine lactone/N-Heptanoylhomoserine lactone/N-Octanoyl-L-homoserine lactone.
  C1J05_18010 [raiR] induces expression of C1J05_18005 [raiI].
  C1J05_18800 [crp] group (C1J05_18800 [crp], C1J05_14240 [crp], C1J05_17815 [crp], C1J05_19990 [crp], C1J05_20230 [crp]) induces expression of C1J05_08240 [zur].

Genes
  C1J05_09730: RNA-binding protein Hfq [K03666]
  C1J05_15860: anthranilate synthase component I [K01657; EC 4.1.3.27]
  C1J05_09125: aminodeoxychorismate/anthranilate synthase component II [K01658; EC 4.1.3.27]
  C1J05_10245: 3-deoxy-7-phosphoheptulonate synthase class II [K01626; EC 2.5.1.54]
  C1J05_10145: LuxR family transcriptional regulator [K07782]
  C1J05_17180: hypothetical protein [K11530; EC 5.3.1.32]
  C1J05_01770: antibiotic biosynthesis monooxygenase [K11530; EC 5.3.1.32]
  C1J05_18005: autoinducer synthase [K20249; EC 2.3.1.184]
  C1J05_18010: LuxR family transcriptional regulator [K25873]
  C1J05_06315: spermidine/putrescine ABC transporter substrate-binding protein [K02055]
  C1J05_10555: spermidine/putrescine ABC transporter substrate-binding protein [K02055]
  C1J05_06995: polyamine ABC transporter substrate-binding protein [K02055]
  C1J05_11245: ABC transporter substrate-binding protein [K02055]
  C1J05_07195: spermidine/putrescine ABC transporter substrate-binding protein [K02055]
  C1J05_06330: spermidine/putrescine ABC transporter permease [K02053]
  C1J05_10570: ABC transporter permease [K02053]
  C1J05_07005: ABC transporter permease [K02053]
  C1J05_11260: ABC transporter permease [K02053]
  C1J05_07185: polyamine ABC transporter permease [K02053]
  C1J05_06325: spermidine/putrescine ABC transporter permease [K02054]
  C1J05_07000: ABC transporter permease [K02054]
  C1J05_11255: ABC transporter permease [K02054]
  C1J05_07190: ABC transporter permease [K02054]
  C1J05_06320: polyamine ABC transporter ATP-binding protein [K02052]
  C1J05_10560: polyamine ABC transporter ATP-binding protein [K02052]
  C1J05_11250: polyamine ABC transporter ATP-binding protein [K02052]
  C1J05_07200: spermidine/putrescine ABC transporter ATP-binding protein [K02052]
  C1J05_10260: branched-chain amino acid ABC transporter substrate-binding protein [K01999]
  C1J05_19015: ABC transporter permease [K01999]
  C1J05_15725: ABC transporter substrate-binding protein [K01999]
  C1J05_08000: branched-chain amino acid ABC transporter substrate-binding protein [K01999]
  C1J05_10275: branched-chain amino acid ABC transporter permease [K01997]
  C1J05_19025: branched-chain amino acid ABC transporter permease [K01997]
  C1J05_15720: branched-chain amino acid ABC transporter permease [K01997]
  C1J05_07995: branched-chain amino acid ABC transporter permease [K01997]
  C1J05_10280: branched-chain amino acid ABC transporter permease [K01998]
  C1J05_19020: branched-chain amino acid ABC transporter permease [K01998]
  C1J05_15715: branched-chain amino acid ABC transporter permease [K01998]
  C1J05_07985: ABC transporter ATP-binding protein [K01995]
  C1J05_10265: ABC transporter ATP-binding protein [K01995]
  C1J05_19030: ABC transporter ATP-binding protein [K01995]
  C1J05_15710: ABC transporter ATP-binding protein [K01995]
  C1J05_07980: ABC transporter ATP-binding protein [K01996]
  C1J05_10270: ABC transporter ATP-binding protein [K01996]
  C1J05_19010: ABC transporter ATP-binding protein [K01996]
  C1J05_15705: ABC transporter ATP-binding protein [K01996]
  C1J05_04660: MBL fold hydrolase [K13075; EC 3.1.1.81]
  C1J05_19035: long-chain fatty acid--CoA ligase [K01897; EC 6.2.1.3]
  C1J05_10645: acyl-CoA synthase [K01897; EC 6.2.1.3]
  C1J05_07965: AMP-dependent synthetase [K01897; EC 6.2.1.3]
  C1J05_18800: Crp/Fnr family transcriptional regulator [K10914]
  C1J05_14240: hypothetical protein [K10914]
  C1J05_17815: hypothetical protein [K10914]
  C1J05_19990: Crp/Fnr family transcriptional regulator [K10914]
  C1J05_20230: hypothetical protein [K10914]
  C1J05_08240: Fur family transcriptional regulator [K09823]
  ribA (C1J05_00490): GTP cyclohydrolase II [K01497; EC 3.5.4.25]
  ribD (C1J05_14510): bifunctional diaminohydroxyphosphoribosylaminopyrimidine deaminase/5-amino-6-(5-phosphoribosylamino)uracil reductase RibD [K11752; EC 3.5.4.26, 1.1.1.193]
  C1J05_05130: hypothetical protein [K09936]
  C1J05_17410: diguanylate cyclase [K02035]
  C1J05_18955: peptide ABC transporter substrate-binding protein [K02035]
  C1J05_01545: diguanylate cyclase [K02035]
  C1J05_06255: ABC transporter substrate-binding protein [K02035]
  C1J05_00265: ABC transporter substrate-binding protein [K02035]
  C1J05_09410: diguanylate cyclase [K02035]
  C1J05_09415: diguanylate cyclase [K02035]
  C1J05_09805: ABC transporter substrate-binding protein [K02035]
  C1J05_14985: peptide ABC transporter substrate-binding protein [K02035]
  C1J05_04695: peptide ABC transporter substrate-binding protein [K02035]
  C1J05_13465: peptide ABC transporter [K02035]
  C1J05_07600: peptide ABC transporter substrate-binding protein [K02035]
  C1J05_07045: ABC transporter substrate-binding protein [K02035]
  C1J05_20440: peptide ABC transporter substrate-binding protein [K02035]
  C1J05_18960: ABC transporter permease [K02033]
  C1J05_06260: ABC transporter permease [K02033]
  C1J05_14990: ABC transporter permease [K02033]
  C1J05_00260: peptide ABC transporter [K02033]
  C1J05_09405: peptide ABC transporter permease [K02033]
  C1J05_04690: ABC transporter permease [K02033]
  C1J05_13470: ABC transporter substrate-binding protein [K02033]
  C1J05_07595: ABC transporter permease [K02033]
  C1J05_07050: peptide ABC transporter permease [K02033]
  C1J05_18965: peptide ABC transporter permease [K02034]
  C1J05_06265: nickel ABC transporter permease [K02034]
  C1J05_14995: ABC transporter permease [K02034]
  C1J05_00255: peptide ABC transporter permease [K02034]
  C1J05_09400: peptide ABC transporter permease [K02034]
  C1J05_04685: ABC transporter permease [K02034]
  C1J05_13475: peptide ABC transporter [K02034]
  C1J05_07590: ABC transporter permease [K02034]
  C1J05_07055: D-ala-D-ala transporter subunit [K02034]
  C1J05_18950: ABC transporter ATP-binding protein [K02031]
  C1J05_06270: ABC transporter ATP-binding protein [K02031]
  C1J05_15000: methionine ABC transporter ATP-binding protein [K02031]
  C1J05_00250: microcin ABC transporter ATP-binding protein [K02031]
  C1J05_09395: ABC transporter ATP-binding protein [K02031]
  C1J05_04680: ABC transporter [K02031]
  C1J05_07580: dipeptide/oligopeptide/nickel ABC transporter ATP-binding protein [K02031]
  C1J05_07060: peptide ABC transporter ATP-binding protein [K02031]
  C1J05_13460: glutathione ABC transporter ATP-binding protein GsiA [K02031]
  C1J05_15005: ABC transporter ATP-binding protein [K02032]
  C1J05_02545: membrane protein insertase YidC [K03217]
  C1J05_02240: preprotein translocase subunit SecE [K03073]
  C1J05_05455: preprotein translocase subunit SecG [K03075]
  C1J05_02430: preprotein translocase subunit SecY [K03076]
  yajC (C1J05_08440): preprotein translocase subunit YajC [K03210]
  C1J05_20395: preprotein translocase subunit SecA [K03070; EC 7.4.2.8]
  C1J05_05590: signal recognition particle-docking protein FtsY [K03110]
  C1J05_20680: protein-export chaperone SecB [K03071]
  C1J05_01865: signal recognition particle protein [K03106; EC 3.6.5.4]

The pathway described above: Quorum sensing - Sulfitobacter sp. JL08
KEGG pathway suli02024
Class: Cellular Processes > Cellular community - prokaryotes
